Path2Models BMID000000141966: Vitamin B6 metabolism
Organism: Methanotorris igneus (strain DSM 5666 / JCM 11834 / Kol 5)
2 reactions and 3 genes.
The model assigns no subsystems; reactions are grouped by the KEGG pathway of their KEGG reaction, so a group may be only a fragment of its pathway. Arrows are two-way because the pipeline did not curate directions.

1. Pyridoxal 5-phosphate synthase, EC 4.3.3.6
   H(+) + pyridoxal 5'-phosphate + 3 H2O + L-glutamate + phosphate <=> D-ribulose 5-phosphate(2-) + L-glutamine zwitterion + D-glyceraldehyde 3-phosphate  (intracellular)
   Genes: pdxT [Metig_0763] or pdxS [Metig_1047]
   KEGG R07456

2. O-Phospho-4-hydroxy-L-threonine phospho-lyase (adding water), EC 4.2.3.1
   H2O + 4-(phosphonooxy)-L-threonine <=> 4-hydroxy-L-threonine + phosphate  (intracellular)
   Genes: thrC [Metig_0121]
   KEGG R05086

Genes: pdxT, pdxS, thrC